SRR9206196.asm1 (Gibbons-Lab/2021_microbiome_course_data): Nitrogen metabolism
Organism: an organism or community that the file does not name
5 reactions and 4 genes.
The model file names no subsystems; reactions are grouped by the subsystem or pathway that their identifiers have in BiGG, VMH, KEGG or MetaCyc, so a group may be only a fragment of its pathway.

1. Allantoinase, EC 3.5.2.5
   Allantoin + H2O → Allantoate + H+  (cytosol)
   Genes: k141_28_181

2. Glutamate dehydrogenase (NAD), EC 1.4.1.2, 1.4.1.3, 1.4.1.4
   L-Glutamate + H2O + NAD+ ⇌ 2-Oxoglutarate + 2 H+ + NADH + Ammonia  (cytosol)
   Genes: k141_88_1

3. Glycine cleavage system, cytosol, EC 1.4.4.2, 1.8.1.4, 2.1.2.10
   CO2 + 5,10-Methylenetetrahydrofolate + NADH + Ammonium → Glycine + NAD+ + 5,6,7,8-Tetrahydrofolate  (cytosol)
   Genes: k141_28_18

4. NADH:flavorubredoxin oxidoreductase, EC 1.7.1.14
   H+ + NADH + 2 Nitric oxide → H2O + Nitrous oxide + NAD+  (cytosol)
   Genes: k141_317_51

5. Ureidoglycolate hydrolase, EC 3.5.1.116, 3.5.3.19
   H2O + 2 H+ + (-)-Ureidoglycolate → CO2 + Glyoxylate + 2 Ammonium  (cytosol)